# Biosynthesis of secondary metabolites - Mycoplasma mycoides subsp. mycoides SC Gladysdale
KEGG pathway mmym01110
Organism: Mycoplasma mycoides subsp. mycoides SC Gladysdale (Prokaryotes > Bacteria > Mycoplasmatota > Mycoplasma)
Projected from a reference pathway through KEGG orthologs, so not all of it need apply to this organism.
Class: Pathway map

## Reactions
Glycine <=> L-Serine. 5,10-Methylenetetrahydrofolate + Glycine + H2O <=> Tetrahydrofolate + L-Serine (R00945, EC 2.1.2.1). Catalysed by glycine hydroxymethyltransferase: glyA (MMS_A0980).
Glycine <=> Ammonia. Glycine + Tetrahydrofolate + NAD+ <=> 5,10-Methylenetetrahydrofolate + Ammonia + CO2 + NADH + H+ (R01221, EC 1.4.1.27). Catalysed by dihydrolipoyl dehydrogenase: lpdA (MMS_A0301), MMS_A0596.
5-Amino-6-(5'-phospho-D-ribitylamino)uracil <=> 5-Amino-6-(1-D-ribitylamino)uracil. 5-Amino-6-(5'-phospho-D-ribitylamino)uracil + H2O <=> 5-Amino-6-(1-D-ribitylamino)uracil + Orthophosphate (R07280, EC 3.1.3.104). Catalysed by 5-amino-6-(5-phospho-D-ribitylamino)uracil phosphatase: MMS_A0272, MMS_A0906.
Riboflavin <=> FMN. ATP + Riboflavin <=> ADP + FMN (R00549, EC 2.7.1.26). Catalysed by riboflavin kinase / FMN adenylyltransferase: MMS_A0110, MMS_A0372.
FMN <=> FAD. ATP + FMN <=> Diphosphate + FAD (R00161, EC 2.7.7.2). Catalysed by riboflavin kinase / FMN adenylyltransferase: MMS_A0110, MMS_A0372.
D-Fructose 6-phosphate <=> D-Mannose 6-phosphate. D-Mannose 6-phosphate <=> D-Fructose 6-phosphate (R00772, EC 5.3.1.8). Catalysed by mannose-6-phosphate isomerase: MMS_A0544.
Anthraniloyl-CoA <=> 2-Methylquinolin-4-ol. Anthraniloyl-CoA + 2 Malonyl-CoA <=> 2-Methylquinolin-4-ol + 3 CO2 + 3 CoA (R12049, EC 2.3.1.-). Catalysed by acyl carrier protein: MMS_A0758.
L-Methionine <=> S-Adenosyl-L-methionine. Orthophosphate + Diphosphate + S-Adenosyl-L-methionine <=> ATP + L-Methionine + H2O (R00177, EC 2.5.1.6). Catalysed by S-adenosylmethionine synthetase: metK (MMS_A0541).
Phosphoenolpyruvate + Glycerone <=> Pyruvate + Glycerone phosphate (R01012, EC 2.7.1.121). Catalysed by phosphoenolpyruvate---glycerone phosphotransferase subunit DhaK: dhaK (MMS_A0818).
Pyruvate <=> Phosphoenolpyruvate. ATP + Pyruvate <=> ADP + Phosphoenolpyruvate (R00200, EC 2.7.1.40). Catalysed by pyruvate kinase: pyk (MMS_A0294).
Pyruvate <=> Acetyl-CoA. Pyruvate + CoA + NAD+ <=> Acetyl-CoA + CO2 + NADH + H+ (R00209, EC 1.2.1.104). Catalysed by pyruvate dehydrogenase E1 component subunit alpha: pdhA (MMS_A0298); pyruvate dehydrogenase E1 component subunit beta: MMS_A0299; dihydrolipoyl dehydrogenase: lpdA, MMS_A0596; pyruvate dehydrogenase E2 component (dihydrolipoyllysine-residue acetyltransferase): MMS_A0300.
2-Oxoglutarate <=> Succinyl-CoA. 2-Oxoglutarate + CoA + NAD+ <=> Succinyl-CoA + CO2 + NADH + H+ (R08549, EC 1.2.1.105). Catalysed by dihydrolipoyl dehydrogenase: lpdA, MMS_A0596.
3-Phospho-D-glycerate <=> 3-Phospho-D-glyceroyl phosphate. ATP + 3-Phospho-D-glycerate <=> ADP + 3-Phospho-D-glyceroyl phosphate (R01512, EC 2.7.2.3). Catalysed by phosphoglycerate kinase: pgk (MMS_A0742).
L-Serine <=> Pyruvate. L-Serine <=> Pyruvate + Ammonia (R00220, EC 4.3.1.19). Catalysed by threonine dehydratase: ilvA (MMS_A0130).
L-Cystathionine <=> L-Homocysteine. L-Cystathionine + H2O <=> L-Homocysteine + Ammonia + Pyruvate (R01286, EC 4.4.1.13). Catalysed by cysteine-S-conjugate beta-lyase: MMS_A0868, MMS_A0881.
2-Phospho-D-glycerate <=> Phosphoenolpyruvate. 2-Phospho-D-glycerate <=> Phosphoenolpyruvate + H2O (R00658, EC 4.2.1.11). Catalysed by enolase 1/2/3: eno (MMS_A0286).
2-Phospho-D-glycerate <=> 3-Phospho-D-glycerate (R01518, EC 5.4.2.12). Catalysed by 2,3-bisphosphoglycerate-independent phosphoglycerate mutase: gpmI (MMS_A0907).
Ammonia <=> Carbamoyl phosphate. ATP + Ammonia + HCO3- <=> ADP + Carbamoyl phosphate + H2O (R00150, EC 2.7.2.2). Catalysed by carbamate kinase: arcC_1 (MMS_A0767), arcC_2 (MMS_A0951), arcC_3 (MMS_A0964).
ATP + Glycerol <=> ADP + sn-Glycerol 3-phosphate (R00847, EC 2.7.1.30). Catalysed by glycerol kinase: glpK (MMS_A0291).
Phosphatidate <=> CDP-diacylglycerol. CTP + Phosphatidate <=> Diphosphate + CDP-diacylglycerol (R01799, EC 2.7.7.41). Catalysed by phosphatidate cytidylyltransferase: cdsA (MMS_A0392).
Phosphatidate <=> 1-Acyl-sn-glycerol 3-phosphate. Phosphatidate + CoA <=> 1-Acyl-sn-glycerol 3-phosphate + Acyl-CoA (R02241, EC 2.3.1.51). Catalysed by 1-acyl-sn-glycerol-3-phosphate acyltransferase: MMS_A0636.
sn-Glycerol 3-phosphate <=> Glycerone phosphate. sn-Glycerol 3-phosphate + NAD+ <=> Glycerone phosphate + NADH + H+ (R00842, EC 1.1.1.94). Catalysed by glycerol-3-phosphate dehydrogenase (NAD(P)+): MMS_A0451.
sn-Glycerol 3-phosphate <=> Glycerone phosphate. sn-Glycerol 3-phosphate + NADP+ <=> Glycerone phosphate + NADPH + H+ (R00844, EC 1.1.1.94). Catalysed by glycerol-3-phosphate dehydrogenase (NAD(P)+): MMS_A0451.
sn-Glycerol 3-phosphate <=> Glycerone phosphate. sn-Glycerol 3-phosphate + FAD <=> Glycerone phosphate + FADH2 (R00848, EC 1.1.5.3). Catalysed by glycerol-3-phosphate dehydrogenase: MMS_A0292.
sn-Glycerol 3-phosphate <=> 1-Acyl-sn-glycerol 3-phosphate. Acyl phosphate + sn-Glycerol 3-phosphate <=> 1-Acyl-sn-glycerol 3-phosphate + Orthophosphate (R12241, EC 2.3.1.275). Catalysed by acyl phosphate:glycerol-3-phosphate acyltransferase: plsY (MMS_A0128).
D-Ribulose 5-phosphate <=> D-Xylulose 5-phosphate (R01529, EC 5.1.3.1). Catalysed by ribulose-phosphate 3-epimerase: MMS_A0335, MMS_A0437.
D-Fructose 6-phosphate <=> D-Fructose 1,6-bisphosphate. ATP + D-Fructose 6-phosphate <=> ADP + D-Fructose 1,6-bisphosphate (R00756, EC 2.7.1.11). Catalysed by 6-phosphofructokinase 1: pfkA (MMS_A0293).
D-Fructose 1,6-bisphosphate <=> Glycerone phosphate + D-Glyceraldehyde 3-phosphate (R01068, EC 4.1.2.13). Catalysed by fructose-bisphosphate aldolase, class II: fba (MMS_A0160).
D-Glyceraldehyde 3-phosphate <=> Glycerone phosphate (R01015, EC 5.3.1.1). Catalysed by triosephosphate isomerase (TIM): tpiA (MMS_A0905).
D-Glyceraldehyde 3-phosphate <=> 3-Phospho-D-glyceroyl phosphate. D-Glyceraldehyde 3-phosphate + Orthophosphate + NAD+ <=> 3-Phospho-D-glyceroyl phosphate + NADH + H+ (R01061, EC 1.2.1.12). Catalysed by glyceraldehyde 3-phosphate dehydrogenase (phosphorylating): gap (MMS_A0743).
D-Glyceraldehyde 3-phosphate + D-Fructose 6-phosphate <=> D-Erythrose 4-phosphate + D-Xylulose 5-phosphate. D-Fructose 6-phosphate + D-Glyceraldehyde 3-phosphate <=> D-Erythrose 4-phosphate + D-Xylulose 5-phosphate (R01067, EC 2.2.1.1). Catalysed by transketolase: tkt (MMS_A0410).
D-Glyceraldehyde 3-phosphate + Sedoheptulose 7-phosphate <=> D-Xylulose 5-phosphate + D-Ribose 5-phosphate. Sedoheptulose 7-phosphate + D-Glyceraldehyde 3-phosphate <=> D-Ribose 5-phosphate + D-Xylulose 5-phosphate (R01641, EC 2.2.1.1). Catalysed by transketolase: tkt.
D-Ribose 5-phosphate <=> 5-Phospho-alpha-D-ribose 1-diphosphate. ATP + D-Ribose 5-phosphate <=> AMP + 5-Phospho-alpha-D-ribose 1-diphosphate (R01049, EC 2.7.6.1). Catalysed by ribose-phosphate pyrophosphokinase: prs (MMS_A1044).
D-Ribose 5-phosphate <=> D-Ribulose 5-phosphate (R01056, EC 5.3.1.6). Catalysed by ribose 5-phosphate isomerase B: rpiB (MMS_A0981).
2-Oxoadipate <=> Glutaryl-CoA. 2-Oxoadipate + CoA + NAD+ <=> Glutaryl-CoA + CO2 + NADH + H+ (R01933, EC 1.2.1.-). Catalysed by dihydrolipoyl dehydrogenase: lpdA, MMS_A0596.
Agmatine <=> N-Carbamoylputrescine. Agmatine + H2O <=> N-Carbamoylputrescine + Ammonia (R01416, EC 3.5.3.12). Catalysed by agmatine deiminase: aguA (MMS_A0769).
D-Glucose 1-phosphate <=> alpha-D-Glucose 6-phosphate (R00959, EC 5.4.2.2). Catalysed by phosphoglucomutase: MMS_A0911.
alpha-D-Glucose 6-phosphate <=> beta-D-Glucose 6-phosphate (R02739, EC 5.3.1.9). Catalysed by glucose-6-phosphate isomerase: pgi (MMS_A0554).
alpha-D-Glucose 6-phosphate <=> beta-D-Fructose 6-phosphate (R02740, EC 5.3.1.9). Catalysed by glucose-6-phosphate isomerase: pgi.
alpha-D-Glucose 6-phosphate <=> D-Fructose 6-phosphate (R13199, EC 5.3.1.9). Catalysed by glucose-6-phosphate isomerase: pgi.
D-Glucose 1-phosphate <=> D-Glucose 6-phosphate (R08639, EC 5.4.2.2). Catalysed by phosphoglucomutase: MMS_A0911.
D-Glucose 6-phosphate <=> D-Glucose. ATP + D-Glucose <=> ADP + D-Glucose 6-phosphate (R00299, EC 2.7.1.2). Catalysed by glucokinase: MMS_A0949, MMS_A0963.
D-Glucose 6-phosphate <=> D-Fructose 6-phosphate (R00771, EC 5.3.1.9). Catalysed by glucose-6-phosphate isomerase: pgi.
L-Threonine <=> 2-Oxobutanoate. L-Threonine <=> 2-Oxobutanoate + Ammonia (R00996, EC 4.3.1.19). Catalysed by threonine dehydratase: ilvA.
Aminofructose 6-phosphate <=> Iminoerythrose 4-phosphate. Aminofructose 6-phosphate + D-Ribose 5-phosphate <=> Iminoerythrose 4-phosphate + Sedoheptulose 7-phosphate (R06590, EC 2.2.1.1). Catalysed by transketolase: tkt.
AMP <=> ADP. ATP + AMP <=> 2 ADP (R00127, EC 2.7.4.3). Catalysed by adenylate kinase: MMS_A0796.
Xanthosine 5'-phosphate <=> Xanthine. Xanthosine 5'-phosphate + Diphosphate <=> Xanthine + 5-Phospho-alpha-D-ribose 1-diphosphate (R02142, EC 2.4.2.8). Catalysed by hypoxanthine phosphoribosyltransferase: hpt_1 (MMS_A0289), hpt_2 (MMS_A0931).
Xanthosine <=> Xanthine. Xanthosine + Orthophosphate <=> Xanthine + alpha-D-Ribose 1-phosphate (R02297, EC 2.4.2.1). Catalysed by purine-nucleoside phosphorylase: MMS_A0917.
L-Asparagine <=> L-Aspartate. ATP + L-Aspartate + Ammonia <=> AMP + Diphosphate + L-Asparagine (R00483, EC 6.3.1.1). Catalysed by aspartate--ammonia ligase: asnA (MMS_A1111).
(S)-Lactate <=> Pyruvate. (S)-Lactate + NAD+ <=> Pyruvate + NADH + H+ (R00703, EC 1.1.1.27). Catalysed by L-lactate dehydrogenase: MMS_A0584.
beta-D-Glucose <=> beta-D-Glucose 6-phosphate. ATP + beta-D-Glucose <=> ADP + beta-D-Glucose 6-phosphate (R01600, EC 2.7.1.2). Catalysed by glucokinase: MMS_A0949, MMS_A0963.
Apo-[acyl-carrier protein] <=> Acyl-carrier protein. CoA + Apo-[acyl-carrier protein] <=> Adenosine 3',5'-bisphosphate + Acyl-carrier protein (R01625, EC 2.7.8.7). Catalysed by holo-[acyl-carrier protein] synthase: MMS_A0637.
alpha-D-Glucose <=> alpha-D-Glucose 6-phosphate. ATP + alpha-D-Glucose <=> ADP + alpha-D-Glucose 6-phosphate (R01786, EC 2.7.1.2). Catalysed by glucokinase: MMS_A0949, MMS_A0963.
1-(5'-Phosphoribosyl)-5-amino-4-(N-succinocarboxamide)-imidazole <=> 1-(5'-Phosphoribosyl)-5-amino-4-imidazolecarboxamide. 1-(5'-Phosphoribosyl)-5-amino-4-(N-succinocarboxamide)-imidazole <=> Fumarate + 1-(5'-Phosphoribosyl)-5-amino-4-imidazolecarboxamide (R04559, EC 4.3.2.2). Catalysed by adenylosuccinate lyase: purB (MMS_A0932).
UDP-glucose <=> D-Glucose 1-phosphate. UTP + D-Glucose 1-phosphate <=> Diphosphate + UDP-glucose (R00289, EC 2.7.7.9). Catalysed by UTP--glucose-1-phosphate uridylyltransferase: MMS_A0116, MMS_A0121, MMS_A0126, MMS_A1082.
Enzyme N6-(dihydrolipoyl)lysine + NAD+ <=> Enzyme N6-(lipoyl)lysine + NADH + H+ (R07618, EC 1.8.1.4). Catalysed by dihydrolipoyl dehydrogenase: lpdA, MMS_A0596.
Sinigrin-6-phosphate + H2O <=> Allyl isothiocyanate + Sulfate + D-Glucose 6-phosphate (R13792, EC 3.2.1.86). Catalysed by 6-phospho-beta-glucosidase: bgl (MMS_A0922).

## Other genes on the map
plsX (MMS_A0528): fatty acid/phospholipid synthesis protein PlsX [K03621; EC 2.3.1.274]
